# Biosynthesis of secondary metabolites - Fusobacterium ulcerans (part 2 of 2)
KEGG pathway ful01110
Organism: Fusobacterium ulcerans (Prokaryotes > Bacteria > Fusobacteriota > Fusobacterium)
Projected from a reference pathway through KEGG orthologs, so not all of it need apply to this organism.

Further reactions:
  Pyruvate <=> Acetyl-CoA. 2 Reduced ferredoxin + Acetyl-CoA + CO2 + 2 H+ <=> 2 Oxidized ferredoxin + Pyruvate + CoA (R01196, EC 1.2.7.1). Catalysed by pyruvate ferredoxin oxidoreductase alpha subunit: porA (C4N20_03940), porA (C4N20_09940), porA (C4N20_13130); pyruvate ferredoxin oxidoreductase beta subunit: C4N20_03935, C4N20_09935, C4N20_13135; pyruvate ferredoxin oxidoreductase delta subunit: C4N20_03945, C4N20_09945, C4N20_13125; pyruvate ferredoxin oxidoreductase gamma subunit: C4N20_03950, C4N20_09950, C4N20_13120; pyruvate-ferredoxin/flavodoxin oxidoreductase: nifJ (C4N20_11080).
  L-Tyrosine <=> 3-(4-Hydroxyphenyl)pyruvate. L-Tyrosine + 2-Oxoglutarate <=> 3-(4-Hydroxyphenyl)pyruvate + L-Glutamate (R00734, EC 2.6.1.1, 2.6.1.57). Catalysed by aspartate aminotransferase: C4N20_11620; aromatic-amino-acid transaminase: C4N20_15410.
  Dimethylallyl diphosphate <=> tRNA containing 6-isopentenyladenosine. Dimethylallyl diphosphate + tRNA adenine <=> Diphosphate + tRNA containing 6-isopentenyladenosine (R01122, EC 2.5.1.75). Catalysed by tRNA dimethylallyltransferase: C4N20_09395.
  Dimethylallyl diphosphate <=> 1-Hydroxy-2-methyl-2-butenyl 4-diphosphate. Dimethylallyl diphosphate + 2 Oxidized ferredoxin + H2O <=> 1-Hydroxy-2-methyl-2-butenyl 4-diphosphate + 2 Reduced ferredoxin + 2 H+ (R08210, EC 1.17.7.4). Catalysed by 4-hydroxy-3-methylbut-2-en-1-yl diphosphate reductase: ispH.
  L-Histidine <=> Histamine. L-Histidine <=> Histamine + CO2 (R01167, EC 4.1.1.22). Catalysed by histidine decarboxylase: C4N20_10620.
  L-Glutamate <=> 2-Oxoglutarate. 2 L-Glutamate + NADP+ <=> L-Glutamine + 2-Oxoglutarate + NADPH + H+ (R00114, EC 1.4.1.13). Catalysed by glutamate synthase (NADPH) small chain: gltA (C4N20_11060), gltA (C4N20_13240).
  L-Glutamate <=> L-Glutamyl 5-phosphate. ATP + L-Glutamate <=> ADP + L-Glutamyl 5-phosphate (R00239, EC 2.7.2.11). Catalysed by glutamate 5-kinase: proB (C4N20_01345).
  3-Phospho-D-glycerate <=> 3-Phospho-D-glyceroyl phosphate. ATP + 3-Phospho-D-glycerate <=> ADP + 3-Phospho-D-glyceroyl phosphate (R01512, EC 2.7.2.3). Catalysed by phosphoglycerate kinase: pgk (C4N20_05680).
  3-Phospho-D-glycerate <=> 3-Phosphonooxypyruvate. 3-Phospho-D-glycerate + NAD+ <=> 3-Phosphonooxypyruvate + NADH + H+ (R01513, EC 1.1.1.95). Catalysed by D-3-phosphoglycerate dehydrogenase / 2-oxoglutarate reductase: C4N20_09665.
  L-Serine <=> Pyruvate. L-Serine <=> Pyruvate + Ammonia (R00220, EC 4.3.1.17, 4.3.1.19). Catalysed by L-serine dehydratase: C4N20_05865, C4N20_06140; threonine dehydratase: C4N20_12130, C4N20_13110.
  L-Cystathionine <=> L-Homocysteine. L-Cystathionine + H2O <=> L-Homocysteine + Ammonia + Pyruvate (R01286, EC 4.4.1.13). Catalysed by cysteine-S-conjugate beta-lyase: C4N20_02790, C4N20_03695, C4N20_07395, C4N20_13000, C4N20_15880.
  L-Homocysteine <=> L-Methionine. 5-Methyltetrahydrofolate + L-Homocysteine <=> Tetrahydrofolate + L-Methionine (R00946, EC 2.1.1.13). Catalysed by 5-methyltetrahydrofolate--homocysteine methyltransferase: metH (C4N20_01100).
  2-Oxo-5-methylthiopentanoic acid <=> Homomethionine. 2-Oxo-5-methylthiopentanoic acid + L-Amino acid <=> Homomethionine + 2-Oxo acid (R08622, EC 2.6.1.-). Catalysed by branched-chain amino acid aminotransferase: C4N20_04530.
  D-Glycerate <=> 2-Phospho-D-glycerate. D-Glycerate + ATP <=> 2-Phospho-D-glycerate + ADP (R08572, EC 2.7.1.165). Catalysed by glycerate 2-kinase: C4N20_03520.
  2-Phospho-D-glycerate <=> Phosphoenolpyruvate. 2-Phospho-D-glycerate <=> Phosphoenolpyruvate + H2O (R00658, EC 4.2.1.11). Catalysed by enolase 1/2/3: C4N20_05135.
  2-Phospho-D-glycerate <=> 3-Phospho-D-glycerate (R01518, EC 5.4.2.12). Catalysed by 2,3-bisphosphoglycerate-independent phosphoglycerate mutase: C4N20_08675; 2,3-bisphosphoglycerate-independent phosphoglycerate mutase: C4N20_08325.
  Ammonia <=> L-Glutamine. L-Glutamine + H2O <=> L-Glutamate + Ammonia (R00256, EC 3.5.1.2, 6.3.5.5). Catalysed by glutaminase: glsA (C4N20_08485); carbamoyl-phosphate synthase large subunit: C4N20_00795, C4N20_00835; carbamoyl-phosphate synthase small subunit: C4N20_00800, C4N20_00840.
  L-Proline <=> (S)-1-Pyrroline-5-carboxylate. L-Proline + NAD+ <=> (S)-1-Pyrroline-5-carboxylate + NADH + H+ (R01248, EC 1.5.1.2). Catalysed by pyrroline-5-carboxylate reductase: C4N20_04180.
  L-Proline <=> (S)-1-Pyrroline-5-carboxylate. L-Proline + NADP+ <=> (S)-1-Pyrroline-5-carboxylate + NADPH + H+ (R01251, EC 1.5.1.2). Catalysed by pyrroline-5-carboxylate reductase: C4N20_04180.
  ATP + Glycerol <=> ADP + sn-Glycerol 3-phosphate (R00847, EC 2.7.1.30). Catalysed by glycerol kinase: glpK (C4N20_15370).
  Links Triacylglycerol and 1,2-Diacyl-sn-glycerol. Triacylglycerol + H2O <=> 1,2-Diacyl-sn-glycerol + Fatty acid (R02250, EC 3.1.1.3). Catalysed by triacylglycerol lipase: C4N20_09990.
  CDP-diacylglycerol <=> Phosphatidylserine. CDP-diacylglycerol + L-Serine <=> CMP + Phosphatidylserine (R01800, EC 2.7.8.8). Catalysed by CDP-diacylglycerol---serine O-phosphatidyltransferase: pssA (C4N20_02325).
  Phosphatidylserine <=> Phosphatidylethanolamine. Phosphatidylserine <=> Phosphatidylethanolamine + CO2 (R02055, EC 4.1.1.65). Catalysed by phosphatidylserine decarboxylase: C4N20_10495.
  Phosphatidate <=> CDP-diacylglycerol. CTP + Phosphatidate <=> Diphosphate + CDP-diacylglycerol (R01799, EC 2.7.7.41). Catalysed by phosphatidate cytidylyltransferase: C4N20_03085, C4N20_06870.
  Phosphatidate <=> 1-Acyl-sn-glycerol 3-phosphate. Phosphatidate + CoA <=> 1-Acyl-sn-glycerol 3-phosphate + Acyl-CoA (R02241, EC 2.3.1.51). Catalysed by 1-acyl-sn-glycerol-3-phosphate acyltransferase: C4N20_05470.
  1,2-Diacyl-sn-glycerol <=> Phosphatidate. ATP + 1,2-Diacyl-sn-glycerol <=> ADP + Phosphatidate (R02240, EC 2.7.1.107). Catalysed by diacylglycerol kinase (ATP): C4N20_11760; diacylglycerol kinase (ATP): C4N20_02635.
  L-Glutamate 5-semialdehyde <=> L-Glutamyl 5-phosphate. L-Glutamate 5-semialdehyde + Orthophosphate + NADP+ <=> L-Glutamyl 5-phosphate + NADPH + H+ (R03313, EC 1.2.1.41). Catalysed by glutamate-5-semialdehyde dehydrogenase: C4N20_01340.
  sn-Glycerol 3-phosphate <=> Glycerone phosphate. sn-Glycerol 3-phosphate + NAD+ <=> Glycerone phosphate + NADH + H+ (R00842, EC 1.1.1.94). Catalysed by glycerol-3-phosphate dehydrogenase (NAD(P)+): C4N20_10090.
  sn-Glycerol 3-phosphate <=> Glycerone phosphate. sn-Glycerol 3-phosphate + NADP+ <=> Glycerone phosphate + NADPH + H+ (R00844, EC 1.1.1.94). Catalysed by glycerol-3-phosphate dehydrogenase (NAD(P)+): C4N20_10090.
  sn-Glycerol 3-phosphate <=> Glycerone phosphate. sn-Glycerol 3-phosphate + FAD <=> Glycerone phosphate + FADH2 (R00848, EC 1.1.5.3). Catalysed by glycerol-3-phosphate dehydrogenase: C4N20_15365.
  sn-Glycerol 3-phosphate <=> 1-Acyl-sn-glycerol 3-phosphate. Acyl phosphate + sn-Glycerol 3-phosphate <=> 1-Acyl-sn-glycerol 3-phosphate + Orthophosphate (R12241, EC 2.3.1.275). Catalysed by acyl phosphate:glycerol-3-phosphate acyltransferase: plsY (C4N20_10085).
  D-Ribulose 5-phosphate <=> D-Xylulose 5-phosphate (R01529, EC 5.1.3.1). Catalysed by ribulose-phosphate 3-epimerase: C4N20_12060.
  D-Fructose 6-phosphate <=> D-Fructose 1,6-bisphosphate. ATP + D-Fructose 6-phosphate <=> ADP + D-Fructose 1,6-bisphosphate (R00756, EC 2.7.1.11). Catalysed by 6-phosphofructokinase 1: pfkA (C4N20_02745).
  D-Fructose 1,6-bisphosphate <=> Glycerone phosphate + D-Glyceraldehyde 3-phosphate (R01068, EC 4.1.2.13). Catalysed by fructose-bisphosphate aldolase, class II: fba (C4N20_00020), C4N20_04200, C4N20_05145.
  D-Glyceraldehyde 3-phosphate <=> Glycerone phosphate (R01015, EC 5.3.1.1). Catalysed by triosephosphate isomerase (TIM): C4N20_08670.
  D-Glyceraldehyde 3-phosphate <=> 3-Phospho-D-glyceroyl phosphate. D-Glyceraldehyde 3-phosphate + Orthophosphate + NAD+ <=> 3-Phospho-D-glyceroyl phosphate + NADH + H+ (R01061, EC 1.2.1.12). Catalysed by glyceraldehyde 3-phosphate dehydrogenase (phosphorylating): gap (C4N20_05685).
  D-Glyceraldehyde 3-phosphate + D-Fructose 6-phosphate <=> D-Erythrose 4-phosphate + D-Xylulose 5-phosphate. D-Fructose 6-phosphate + D-Glyceraldehyde 3-phosphate <=> D-Erythrose 4-phosphate + D-Xylulose 5-phosphate (R01067, EC 2.2.1.1). Catalysed by transketolase: C4N20_05045, C4N20_05050.
  D-Glyceraldehyde 3-phosphate + Sedoheptulose 7-phosphate <=> D-Xylulose 5-phosphate + D-Ribose 5-phosphate. Sedoheptulose 7-phosphate + D-Glyceraldehyde 3-phosphate <=> D-Ribose 5-phosphate + D-Xylulose 5-phosphate (R01641, EC 2.2.1.1). Catalysed by transketolase: C4N20_05045, C4N20_05050.
  D-Ribose 5-phosphate <=> 5-Phospho-alpha-D-ribose 1-diphosphate. ATP + D-Ribose 5-phosphate <=> AMP + 5-Phospho-alpha-D-ribose 1-diphosphate (R01049, EC 2.7.6.1). Catalysed by ribose-phosphate pyrophosphokinase: C4N20_09045.
  D-Ribose 5-phosphate <=> D-Ribulose 5-phosphate (R01056, EC 5.3.1.6). Catalysed by ribose 5-phosphate isomerase B: rpiB (C4N20_14870).
  D-Fructose 6-phosphate <=> D-Fructose 1,6-bisphosphate. D-Fructose 1,6-bisphosphate + H2O <=> D-Fructose 6-phosphate + Orthophosphate (R00762, EC 3.1.3.11). Catalysed by fructose-1,6-bisphosphatase II: glpX (C4N20_11325); fructose-1,6-bisphosphatase III: C4N20_09870.
  Deacetylcephalosporin C <=> Cephalosporin C. Cephalosporin C + H2O <=> Deacetylcephalosporin C + Acetate (R03062, EC 3.1.1.41). Catalysed by cephalosporin-C deacetylase: C4N20_05240.
  S-Adenosyl-L-methionine <=> S-Adenosylmethioninamine. S-Adenosyl-L-methionine + H+ <=> S-Adenosylmethioninamine + CO2 (R00178, EC 4.1.1.50). Catalysed by S-adenosylmethionine decarboxylase: speD (C4N20_06280).
  2,3,4,5-Tetrahydrodipicolinate <=> N-Acetyl-L-2-amino-6-oxopimelate. 2,3,4,5-Tetrahydrodipicolinate + Acetyl-CoA + H2O <=> N-Acetyl-L-2-amino-6-oxopimelate + CoA (R04364, EC 2.3.1.89). Catalysed by tetrahydrodipicolinate N-acetyltransferase: dapD (C4N20_04135).
  L-Arginine <=> Agmatine. L-Arginine <=> Agmatine + CO2 (R00566, EC 4.1.1.19). Catalysed by arginine decarboxylase: C4N20_10610; arginine decarboxylase: C4N20_14855.
  Prephenate <=> 3-(4-Hydroxyphenyl)pyruvate. Prephenate + NAD+ <=> 3-(4-Hydroxyphenyl)pyruvate + CO2 + NADH + H+ (R01728, EC 1.3.1.12). Catalysed by prephenate dehydrogenase: C4N20_04690.
  (S)-Malate <=> Fumarate. (S)-Malate <=> Fumarate + H2O (R01082, EC 4.2.1.2). Catalysed by fumarate hydratase subunit alpha: C4N20_15405; fumarate hydratase subunit beta: C4N20_15400.
  D-Glucose 1-phosphate <=> alpha-D-Glucose 6-phosphate (R00959, EC 5.4.2.2). Catalysed by phosphoglucomutase: C4N20_00660, C4N20_10955, C4N20_11225.
  alpha-D-Glucose 6-phosphate <=> beta-D-Glucose 6-phosphate (R02739, EC 5.3.1.9). Catalysed by glucose-6-phosphate isomerase: C4N20_06375.
  alpha-D-Glucose 6-phosphate <=> beta-D-Fructose 6-phosphate (R02740, EC 5.3.1.9). Catalysed by glucose-6-phosphate isomerase: C4N20_06375.
  alpha-D-Glucose 6-phosphate <=> D-Fructose 6-phosphate (R13199, EC 5.3.1.9). Catalysed by glucose-6-phosphate isomerase: C4N20_06375.
  D-Glucose 1-phosphate <=> D-Glucose 6-phosphate (R08639, EC 5.4.2.2). Catalysed by phosphoglucomutase: C4N20_00660, C4N20_10955, C4N20_11225.
  D-Glucose 6-phosphate <=> D-Glucose. ATP + D-Glucose <=> ADP + D-Glucose 6-phosphate (R00299, EC 2.7.1.2). Catalysed by glucokinase: C4N20_07335, C4N20_09075.
  D-Glucose 6-phosphate <=> D-Fructose 6-phosphate (R00771, EC 5.3.1.9). Catalysed by glucose-6-phosphate isomerase: C4N20_06375.
  Starch <=> D-Glucose 1-phosphate. Starch + Orthophosphate <=> Amylose + D-Glucose 1-phosphate (R02111, EC 2.4.1.1). Catalysed by glycogen phosphorylase: C4N20_02455; 4-alpha-glucanotransferase: malQ (C4N20_02450).
  Succinate <=> Fumarate. Fumarate + Coenzyme M + Coenzyme B <=> Succinate + Coenzyme M 7-mercaptoheptanoylthreonine-phosphate heterodisulfide (R10660, EC 1.3.4.1). Catalysed by fumarate reductase (CoM/CoB) subunit A: C4N20_09145.
  L-Threonine <=> Glycine. L-Threonine <=> Glycine + Acetaldehyde (R00751, EC 4.1.2.48). Catalysed by threonine aldolase: C4N20_03180.
  L-Threonine <=> 2-Oxobutanoate. L-Threonine <=> 2-Oxobutanoate + Ammonia (R00996, EC 4.3.1.19). Catalysed by threonine dehydratase: C4N20_12130, C4N20_13110.
  Penicillin <=> Penicilloic acid. Penicillin + H2O <=> Penicilloic acid (R06363, EC 3.5.2.6). Catalysed by beta-lactamase class A: C4N20_03285.
  Aminofructose 6-phosphate <=> Iminoerythrose 4-phosphate. Aminofructose 6-phosphate + D-Ribose 5-phosphate <=> Iminoerythrose 4-phosphate + Sedoheptulose 7-phosphate (R06590, EC 2.2.1.1). Catalysed by transketolase: C4N20_05045, C4N20_05050.
  AMP <=> ADP. ATP + AMP <=> 2 ADP (R00127, EC 2.7.4.3). Catalysed by adenylate kinase: C4N20_06785.
  IMP <=> 1-(5'-Phosphoribosyl)-5-formamido-4-imidazolecarboxamide. IMP + H2O <=> 1-(5'-Phosphoribosyl)-5-formamido-4-imidazolecarboxamide (R01127, EC 3.5.4.10). Catalysed by phosphoribosylaminoimidazolecarboxamide formyltransferase / IMP cyclohydrolase: C4N20_13435.
  IMP <=> Xanthosine 5'-phosphate. IMP + NAD+ + H2O <=> Xanthosine 5'-phosphate + NADH + H+ (R01130, EC 1.1.1.205). Catalysed by IMP dehydrogenase: C4N20_07690.
  Xanthosine 5'-phosphate <=> Xanthine. Xanthosine 5'-phosphate + Diphosphate <=> Xanthine + 5-Phospho-alpha-D-ribose 1-diphosphate (R02142, EC 2.4.2.22, 2.4.2.8). Catalysed by hypoxanthine phosphoribosyltransferase: hpt (C4N20_12075); xanthine phosphoribosyltransferase: C4N20_14800.
  Xanthosine 5'-phosphate <=> Xanthosine. Xanthosine 5'-phosphate + H2O <=> Xanthosine + Orthophosphate (R02719, EC 3.1.3.5). Catalysed by 5'-nucleotidase / UDP-sugar diphosphatase: C4N20_04065.
  Xanthosine <=> Xanthine. Xanthosine + Orthophosphate <=> Xanthine + alpha-D-Ribose 1-phosphate (R02297, EC 2.4.2.1). Catalysed by purine-nucleoside phosphorylase: deoD (C4N20_07555).
  L-Asparagine <=> L-Aspartate. ATP + L-Aspartate + Ammonia <=> AMP + Diphosphate + L-Asparagine (R00483, EC 6.3.1.1). Catalysed by aspartate--ammonia ligase: C4N20_13940.
  L-Asparagine <=> L-Aspartate. L-Asparagine + H2O <=> L-Aspartate + Ammonia (R00485, EC 3.5.1.1). Catalysed by L-asparaginase: C4N20_14335.
  (S)-Lactate <=> Pyruvate. (S)-Lactate + NAD+ <=> Pyruvate + NADH + H+ (R00703, EC 1.1.1.27). Catalysed by L-lactate dehydrogenase: C4N20_05575.
  5-Phosphoribosylamine <=> 5-Phospho-alpha-D-ribose 1-diphosphate. 5-Phosphoribosylamine + Diphosphate + L-Glutamate <=> L-Glutamine + 5-Phospho-alpha-D-ribose 1-diphosphate + H2O (R01072, EC 2.4.2.14). Catalysed by amidophosphoribosyltransferase: C4N20_13420.
  L-Leucine <=> 4-Methyl-2-oxopentanoate. L-Leucine + 2-Oxoglutarate <=> 4-Methyl-2-oxopentanoate + L-Glutamate (R01090, EC 2.6.1.42). Catalysed by branched-chain amino acid aminotransferase: C4N20_04530.
  Butanoyl-CoA <=> Crotonoyl-CoA. Butanoyl-CoA + FAD <=> FADH2 + Crotonoyl-CoA (R01175, EC 1.3.8.1). Catalysed by butyryl-CoA dehydrogenase: C4N20_10245.
  alpha-D-Glucose <=> beta-D-Glucose (R01602, EC 5.1.3.3). Catalysed by aldose 1-epimerase: C4N20_02120.
  beta-D-Glucose <=> beta-D-Glucose 6-phosphate. ATP + beta-D-Glucose <=> ADP + beta-D-Glucose 6-phosphate (R01600, EC 2.7.1.2). Catalysed by glucokinase: C4N20_07335, C4N20_09075.
  Apo-[acyl-carrier protein] <=> Acyl-carrier protein. CoA + Apo-[acyl-carrier protein] <=> Adenosine 3',5'-bisphosphate + Acyl-carrier protein (R01625, EC 2.7.8.7). Catalysed by holo-[acyl-carrier protein] synthase: acpS (C4N20_09010).
  alpha-D-Glucose <=> alpha-D-Glucose 6-phosphate. ATP + alpha-D-Glucose <=> ADP + alpha-D-Glucose 6-phosphate (R01786, EC 2.7.1.2). Catalysed by glucokinase: C4N20_07335, C4N20_09075.
  (S)-3-Hydroxybutanoyl-CoA <=> Crotonoyl-CoA. (S)-3-Hydroxybutanoyl-CoA <=> Crotonoyl-CoA + H2O (R03026, EC 4.2.1.150). Catalysed by short-chain-enoyl-CoA hydratase: C4N20_11780.
  (S)-2-Methylbutanoyl-CoA <=> 2-Methylbut-2-enoyl-CoA. (S)-2-Methylbutanoyl-CoA + Acceptor <=> 2-Methylbut-2-enoyl-CoA + Reduced acceptor (R03172, EC 1.3.8.1). Catalysed by butyryl-CoA dehydrogenase: C4N20_10245.
  5-Phosphoribosylamine <=> 5'-Phosphoribosylglycinamide. ATP + 5-Phosphoribosylamine + Glycine <=> ADP + Orthophosphate + 5'-Phosphoribosylglycinamide (R04144, EC 6.3.4.13). Catalysed by phosphoribosylamine---glycine ligase: C4N20_13440.
  5'-Phosphoribosylglycinamide <=> 5'-Phosphoribosyl-N-formylglycinamide. 10-Formyltetrahydrofolate + 5'-Phosphoribosylglycinamide <=> Tetrahydrofolate + 5'-Phosphoribosyl-N-formylglycinamide (R04325, EC 2.1.2.2). Catalysed by phosphoribosylglycinamide formyltransferase 1: C4N20_13430.
  5'-Phosphoribosyl-N-formylglycinamide <=> 2-(Formamido)-N1-(5'-phosphoribosyl)acetamidine. ATP + 5'-Phosphoribosyl-N-formylglycinamide + L-Glutamine + H2O <=> ADP + Orthophosphate + 2-(Formamido)-N1-(5'-phosphoribosyl)acetamidine + L-Glutamate (R04463, EC 6.3.5.3). Catalysed by phosphoribosylformylglycinamidine synthase: C4N20_13405.
  2-(Formamido)-N1-(5'-phosphoribosyl)acetamidine <=> Aminoimidazole ribotide. ATP + 2-(Formamido)-N1-(5'-phosphoribosyl)acetamidine <=> ADP + Orthophosphate + Aminoimidazole ribotide (R04208, EC 6.3.3.1). Catalysed by phosphoribosylformylglycinamidine cyclo-ligase: C4N20_13425.
  5-Carboxyamino-1-(5-phospho-D-ribosyl)imidazole <=> 1-(5-Phospho-D-ribosyl)-5-amino-4-imidazolecarboxylate (R07405, EC 5.4.99.18). Catalysed by 5-(carboxyamino)imidazole ribonucleotide mutase: purE (C4N20_13410).
  1-(5-Phospho-D-ribosyl)-5-amino-4-imidazolecarboxylate <=> 1-(5'-Phosphoribosyl)-5-amino-4-(N-succinocarboxamide)-imidazole. ATP + 1-(5-Phospho-D-ribosyl)-5-amino-4-imidazolecarboxylate + L-Aspartate <=> ADP + Orthophosphate + 1-(5'-Phosphoribosyl)-5-amino-4-(N-succinocarboxamide)-imidazole (R04591, EC 6.3.2.6). Catalysed by phosphoribosylaminoimidazole-succinocarboxamide synthase: C4N20_11795, C4N20_13415.
  1-(5'-Phosphoribosyl)-5-amino-4-(N-succinocarboxamide)-imidazole <=> 1-(5'-Phosphoribosyl)-5-amino-4-imidazolecarboxamide. 1-(5'-Phosphoribosyl)-5-amino-4-(N-succinocarboxamide)-imidazole <=> Fumarate + 1-(5'-Phosphoribosyl)-5-amino-4-imidazolecarboxamide (R04559, EC 4.3.2.2). Catalysed by adenylosuccinate lyase: C4N20_06985.
  1-(5'-Phosphoribosyl)-5-amino-4-imidazolecarboxamide <=> 1-(5'-Phosphoribosyl)-5-formamido-4-imidazolecarboxamide. 10-Formyltetrahydrofolate + 1-(5'-Phosphoribosyl)-5-amino-4-imidazolecarboxamide <=> Tetrahydrofolate + 1-(5'-Phosphoribosyl)-5-formamido-4-imidazolecarboxamide (R04560, EC 2.1.2.3). Catalysed by phosphoribosylaminoimidazolecarboxamide formyltransferase / IMP cyclohydrolase: C4N20_13435.
  N6-Acetyl-LL-2,6-diaminoheptanedioate <=> N-Acetyl-L-2-amino-6-oxopimelate. N6-Acetyl-LL-2,6-diaminoheptanedioate + 2-Oxoglutarate <=> N-Acetyl-L-2-amino-6-oxopimelate + L-Glutamate (R04467, EC 2.6.1.-). Catalysed by aminotransferase: C4N20_04130.
  Links Sinigrin and Sinigrin-6-phosphate. Sinigrin + Protein N(pi)-phospho-L-histidine <=> Sinigrin-6-phosphate + Protein histidine (R13791, EC 2.7.1.-). Catalysed by beta-glucoside PTS system EIICBA component: C4N20_08265.
  UDP-glucose <=> D-Glucose 1-phosphate. UTP + D-Glucose 1-phosphate <=> Diphosphate + UDP-glucose (R00289, EC 2.7.7.9). Catalysed by UTP--glucose-1-phosphate uridylyltransferase: galU (C4N20_00775).
  D-Fructose <=> D-Fructose 6-phosphate. ATP + D-Fructose <=> ADP + D-Fructose 6-phosphate (R00760, EC 2.7.1.4). Catalysed by fructokinase: C4N20_04685.
  Sinigrin-6-phosphate + H2O <=> Allyl isothiocyanate + Sulfate + D-Glucose 6-phosphate (R13792, EC 3.2.1.86). Catalysed by 6-phospho-beta-glucosidase: C4N20_06570, C4N20_08260.

Other genes on the map:
  C4N20_09875: pyruvate, phosphate dikinase [K01006; EC 2.7.9.1]
  C4N20_08725: phosphate acyltransferase PlsX [K03621; EC 2.3.1.274]

Modules complete in this genome:
  Phenylalanine biosynthesis, chorismate => phenylpyruvate => phenylalanine (M00024)
  Threonine biosynthesis, aspartate => homoserine => threonine (M00018)
  dTDP-L-Rha biosynthesis, Glc-1P => dTDP-L-Rha (M00793)

Related pathways:
  Glycolysis / Gluconeogenesis; Citrate cycle (TCA cycle); Pentose phosphate pathway; Ascorbate and aldarate metabolism; Mycolic acid biosynthesis; Arginine biosynthesis; Purine metabolism; Alanine, aspartate and glutamate metabolism; Glycine, serine and threonine metabolism; Monobactam biosynthesis; Cysteine and methionine metabolism; Valine, leucine and isoleucine degradation; Valine, leucine and isoleucine biosynthesis; Lysine biosynthesis; Penicillin and cephalosporin biosynthesis; Carbapenem biosynthesis; Histidine metabolism; Tryptophan metabolism; Phenylalanine, tyrosine and tryptophan biosynthesis; Novobiocin biosynthesis; Phosphonate and phosphinate metabolism; Cyanoamino acid metabolism; Starch and sucrose metabolism; Streptomycin biosynthesis; Polyketide sugar unit biosynthesis; Acarbose and validamycin biosynthesis; Glycerophospholipid metabolism; Glyoxylate and dicarboxylate metabolism; Butanoate metabolism; Riboflavin metabolism; Pantothenate and CoA biosynthesis; Porphyrin metabolism; Terpenoid backbone biosynthesis
